AGORA2 Staphylococcus aureus subsp aureus 06BA18369: Drug metabolism
Organism: Staphylococcus aureus subsp aureus 06BA18369
4 reactions and 3 genes.

1. 5-aminosalicylic acid acetylation (AC5ASAe)
   5-Aminosalicylic Acid (Mesalamine) [extracellular space] + Acetyl-CoA [cytosol] → N-Acetyl-5-Aminosalicylic Acid [extracellular space] + CoA [cytosol]
   Genes: 1216363.3.68_49.peg

2. Glycerone Phosphate Phosphohydrolase (Fostamatinib) (ALKP_R788e)
   O2 [extracellular space] + R788 (Fostamatinib) [extracellular space] → CO2 [extracellular space] + H+ [cytosol] + phosphate [cytosol] + R406 [extracellular space]
   Genes: 1216363.3.2613.peg

3. Cytidine Deaminase (Gemcitabine) (DFDCYTDD)
   Gemcitabine + H2O + H+ → 2,2-Difluorodeoxyuridine + Ammonium  (cytosol)
   Genes: 1216363.3.1577.peg

4. 5-aminosalicylic acid acetylation (ISNZDAe)
   Acetyl-CoA [cytosol] + Isoniazid [extracellular space] ⇌ N-Acetylisoniazid [extracellular space] + CoA [cytosol]
   Genes: 1216363.3.68_49.peg